blankName (saracardoso/Metabolic_Models): ROS detoxification
Organism: Homo sapiens
10 reactions and 4 genes.

1. MAR03960, EC 1.15.1.1
   2 H+ + 2 O2- => H2O2 + O2  (cytosol)
   Genes: SOD3 or SOD2 or SOD1
   Evidence: PMID 17603022, 6240978, 7876265 Closed in the default model.

2. MAR03980, EC 1.11.1.6
   2 H2O2 => 2 H2O + O2  (cytosol)
   Genes: CAT
   Evidence: PMID 12054464, 1657986

3. MAR03982, EC 1.11.1.6
   2 H2O2 => 2 H2O + O2  (mitochondria)
   Genes: CAT
   Evidence: PMID 12054464, 1657986

4. MAR04767, EC 2.4.1.95
   bilirubin + bilirubin-bisglucuronoside => 2 bilirubin-monoglucuronoside  (endoplasmic reticulum) Closed in the default model.

5. MAR06608
   hydroxide => hydroxyl radical  (cytosol) Closed in the default model.

6. MAR08409, EC 1.15.1.1
   2 H+ + 2 O2- => H2O2 + O2  (extracellular)
   Genes: SOD3 Closed in the default model.

7. MAR08410, EC 1.15.1.1
   2 H+ + 2 O2- => H2O2 + O2  (mitochondria)
   Genes: SOD2

8. MAR08413, EC 1.15.1.1
   2 H+ + 2 O2- => H2O2 + O2  (nucleus)
   Genes: SOD1

9. MAR08415, EC 1.15.1.1
   2 H+ + 2 O2- => H2O2 + O2  (peroxisome)
   Genes: SOD1

10. Catalase (MAR12125)
   2 H2O2 => 2 H2O + O2  (endoplasmic reticulum)